One subsystem of NP_bin_11_pep (JianfengLiu1/Biohydrogen_GEMs_iMeta), a genome-scale metabolic model of an organism or community that the file does not name: 4 reactions and 1 gene.
The model file names no subsystems; reactions are grouped by the subsystem or pathway that their identifiers have in BiGG, VMH, KEGG or MetaCyc, so a group may be only a fragment of its pathway.

- 2 H+ [periplasm] + Menaquinone 8 [cytosol] + Succinate [cytosol] => Fumarate [cytosol] + 2 H+ [cytosol] + Menaquinol 8 [cytosol]. Fumarate reductase / succinate dehydrogenase (irreversible) (periplasmic, membrane potential dissipating), no gene assigned.
- ATP + Phosphate + Pyruvate => AMP + H+ + Phosphoenolpyruvate + Diphosphate in the cytosol. Pyruvate,phosphate dikinase. (EC 2.7.9.1), encoded by NP_bin_11_GM000596.
- Ferredoxin (oxidized form 4:2) + 2-Oxoglutarate + CoA <=> Ferredoxin (reduced form 4:2) + CO2 + H+ + Succinyl-CoA in the cytosol. 2-ketoglutarate ferredoxin oxidoreductase, no gene assigned.
- CoA + Ferredoxin (oxidized form 4:2) + Pyruvate <=> Acetyl-CoA + CO2 + Ferredoxin (reduced form 4:2) + H+ in the cytosol. Pyruvate synthase, no gene assigned.

Subsystem: Central Metabolism